Glycerophospholipid metabolism in Lactobacillus acetotolerans
Subsystem of KBase model GCF_001042405.1, a genome-scale metabolic model of Lactobacillus acetotolerans. It holds 41 reactions and 11 genes.
The model file names no subsystems; reactions are grouped by the subsystem or pathway that their identifiers have in BiGG, VMH, KEGG or MetaCyc, so a group may be only a fragment of its pathway.

- H2O + Glycerophosphoglycerol -> H+ + Glycerol-3-phosphate + Glycerol in the cytosol. Glycerophosphodiester phosphodiesterase (Glycerophosphoglycerol) (EC 3.1.4.46), encoded by LBAT_RS00640 and LBAT_RS02380 and LBAT_RS06725.
- O2 + Glycerol-3-phosphate -> H2O2 + Glycerone-phosphate in the cytosol. sn-Glycerol-3-phosphate:oxygen 2-oxidoreductase (EC 1.1.3.21), encoded by LBAT_RS04020.
- NADP + Glycerol-3-phosphate <-> NADPH + H+ + Glycerone-phosphate in the cytosol. sn-Glycerol-3-phosphate:NADP+ 2-oxidoreductase (EC 1.1.1.94), encoded by LBAT_RS05870.
- NAD + Glycerol-3-phosphate <-> NADH + H+ + Glycerone-phosphate in the cytosol. sn-Glycerol-3-phosphate:NAD+ 2-oxidoreductase (EC 1.1.1.8, 1.1.1.94), encoded by LBAT_RS05870.
- H+ + Glycerol-3-phosphate + Octadecanoyl-ACP -> ACP + 1-octadecanoyl-sn-glycerol 3-phosphate in the cytosol. glycerol-3-phosphate acyltransferase (C18:0) (EC 2.3.1.15), encoded by LBAT_RS03455 and LBAT_RS04670.
- 2 H+ + Octadecanoyl-ACP + 1-octadecanoyl-sn-glycerol 3-phosphate -> ACP + 1,2-dioctadecanoyl-sn-glycerol 3-phosphate in the cytosol. 1-octadecanoyl-sn-glycerol 3-phosphate O-acyltransferase (n-C18:0) (EC 2.3.1.51), encoded by LBAT_RS03605.
- CTP + 1,2-dioctadecanoyl-sn-glycerol 3-phosphate <-> PPi + H+ + CDP-1,2-dioctadecanoylglycerol in the cytosol. CDP-diacylglycerol synthetase (n-C18:0) (EC 2.7.7.41), encoded by LBAT_RS03640.
- Glycerol-3-phosphate + CDP-1,2-dioctadecanoylglycerol <-> CMP + Phosphatidylglycerophosphate dioctadecanoyl in the cytosol. Phosphatidylglycerol synthase (n-C18:0) (EC 2.7.8.5), encoded by LBAT_RS06015.
- L-Serine + CDP-1,2-dioctadecanoylglycerol -> CMP + 2 H+ + phosphatidylserine dioctadecanoyl in the cytosol. Phosphatidylserine syntase (n-C18:0) (EC 2.7.8.8), no gene assigned.
- 2 H+ + phosphatidylserine dioctadecanoyl -> CO2 + phosphatidylethanolamine dioctadecanoyl in the cytosol. Phosphatidylserine decarboxylase (n-C18:0) (EC 4.1.1.65), no gene assigned.
- 1,2-dioctadecanoyl-sn-glycerol 3-phosphate + Phosphatidylglycerol dioctadecanoyl -> H2O + cardiolipin tetraoctadecanoyl in the cytosol. cardiolipin hydrolase (periplasm, n-C18:0), no gene assigned.
- Glycerol + cardiolipin tetraoctadecanoyl -> 2 Phosphatidylglycerol dioctadecanoyl in the cytosol. cardiolipin synthase (periplasmic, n-C18:0), no gene assigned.
- ADP + 1,2-dioctadecanoyl-sn-glycerol 3-phosphate -> ATP + 1,2-Diacyl-sn-glycerol dioctadecanoyl in the cytosol. diacylglycerol kinase (n-C18:0) (EC 2.7.1.107), no gene assigned.
- Glycerol-3-phosphate + CDP-1,2-dihexadecanoylglycerol <-> CMP + Phosphatidylglycerophosphate dihexadecanoyl in the cytosol. Phosphatidylglycerol synthase (n-C16:0) (EC 2.7.8.5), encoded by LBAT_RS06015.
- Glycerol-3-phosphate + CDP-1,2-dioctadec-11-enoylglycerol <-> CMP + Phosphatidylglycerophosphate dioctadec-11-enoyl in the cytosol. Phosphatidylglycerol synthase (n-C18:1) (EC 2.7.8.5), encoded by LBAT_RS06015.
- Glycerol-3-phosphate + Dodecanoyl-ACP -> ACP + 1-dodecanoyl-sn-glycerol 3-phosphate in the cytosol. glycerol-3-phosphate acyltransferase (C12:0) (EC 2.3.1.15), encoded by LBAT_RS03455 and LBAT_RS04670.
- H+ + Dodecanoyl-ACP + 1-dodecanoyl-sn-glycerol 3-phosphate -> ACP + 1,2-didodecanoyl-sn-glycerol 3-phosphate in the cytosol. 1-tetradecanoyl-sn-glycerol 3-phosphate O-acyltransferase (n-C12:0) (EC 2.3.1.51), encoded by LBAT_RS03605.
- CTP + 1,2-didodecanoyl-sn-glycerol 3-phosphate <-> PPi + H+ + CDP-1,2-didodecanoylglycerol in the cytosol. CDP-diacylglycerol synthetase (n-C12:0) (EC 2.7.7.41), encoded by LBAT_RS03640.
- Glycerol-3-phosphate + CDP-1,2-didodecanoylglycerol <-> CMP + Phosphatidylglycerophosphate didodecanoyl in the cytosol. Phosphatidylglycerol synthase (n-C12:0) (EC 2.7.8.5), encoded by LBAT_RS06015.
- Glycerol-3-phosphate + Myristoyl-ACP -> ACP + 1-tetradecanoyl-sn-glycerol 3-phosphate in the cytosol. glycerol-3-phosphate acyltransferase (C14:0) (EC 2.3.1.15), encoded by LBAT_RS03455 and LBAT_RS04670.
- H+ + Myristoyl-ACP + 1-tetradecanoyl-sn-glycerol 3-phosphate -> ACP + 1,2-ditetradecanoyl-sn-glycerol 3-phosphate in the cytosol. 1-tetradecanoyl-sn-glycerol 3-phosphate O-acyltransferase (n-C14:0) (EC 2.3.1.51), encoded by LBAT_RS03605.
- CTP + 1,2-ditetradecanoyl-sn-glycerol 3-phosphate <-> PPi + H+ + CDP-1,2-ditetradecanoylglycerol in the cytosol. CDP-diacylglycerol synthetase (n-C14:0) (EC 2.7.7.41), encoded by LBAT_RS03640.
- Glycerol-3-phosphate + CDP-1,2-ditetradecanoylglycerol <-> CMP + Phosphatidylglycerophosphate ditetradecanoyl in the cytosol. Phosphatidylglycerol synthase (n-C14:0) (EC 2.7.8.5), encoded by LBAT_RS06015.
- 2 H+ + Glycerol-3-phosphate + Octadecenoyl-ACP -> ACP + 1-octadec-11-enoyl-sn-glycerol 3-phosphate in the cytosol. glycerol-3-phosphate acyltransferase (C18:1) (EC 2.3.1.15), encoded by LBAT_RS03455 and LBAT_RS04670.
- H+ + Octadecenoyl-ACP + 1-octadec-11-enoyl-sn-glycerol 3-phosphate -> ACP + 1,2-dioctadec-11-enoyl-sn-glycerol 3-phosphate in the cytosol. 1-octadec-7-enoyl-sn-glycerol 3-phosphate O-acyltransferase (n-C18:1) (EC 2.3.1.51), encoded by LBAT_RS03605.
- CTP + 1,2-dioctadec-11-enoyl-sn-glycerol 3-phosphate <-> PPi + H+ + CDP-1,2-dioctadec-11-enoylglycerol in the cytosol. CDP-diacylglycerol synthetase (n-C18:1) (EC 2.7.7.41), encoded by LBAT_RS03640.
- Glycerol-3-phosphate + CDP-1,2-ditetradec-7-enoylglycerol <-> CMP + Phosphatidylglycerophosphate ditetradec-7-enoyl in the cytosol. Phosphatidylglycerol synthase (n-C14:1) (EC 2.7.8.5), encoded by LBAT_RS06015.
- CTP + Glycerol-3-phosphate <-> PPi + CDPglycerol in the cytosol. CTP:sn-glycerol-3-phosphate cytidylyltransferase (EC 2.7.7.39), encoded by LBAT_RS06685.
- 2 H+ + Glycerol-3-phosphate + Tetradecenoyl-ACP -> ACP + 1-tetradec-7-enoyl-sn-glycerol 3-phosphate in the cytosol. glycerol-3-phosphate acyltransferase (C14:1) (EC 2.3.1.15), encoded by LBAT_RS03455 and LBAT_RS04670.
- H+ + Tetradecenoyl-ACP + 1-tetradec-7-enoyl-sn-glycerol 3-phosphate -> ACP + 1,2-ditetradec-7-enoyl-sn-glycerol 3-phosphate in the cytosol. 1-tetradec-7-enoyl-sn-glycerol 3-phosphate O-acyltransferase (n-C14:1) (EC 2.3.1.51), encoded by LBAT_RS03605.
- CTP + 1,2-ditetradec-7-enoyl-sn-glycerol 3-phosphate <-> PPi + H+ + CDP-1,2-ditetradec-7-enoylglycerol in the cytosol. CDP-diacylglycerol synthetase (n-C14:1) (EC 2.7.7.41), encoded by LBAT_RS03640.
- 2 H+ + Glycerol-3-phosphate + Hexadecenoyl-ACP -> ACP + 1-hexadec-9-enoyl-sn-glycerol 3-phosphate in the cytosol. glycerol-3-phosphate acyltransferase (C16:1) (EC 2.3.1.15), encoded by LBAT_RS03455 and LBAT_RS04670.
- H+ + Hexadecenoyl-ACP + 1-hexadec-9-enoyl-sn-glycerol 3-phosphate -> ACP + 1,2-dihexadec-9-enoyl-sn-glycerol 3-phosphate in the cytosol. 1-hexadec-7-enoyl-sn-glycerol 3-phosphate O-acyltransferase (n-C16:1) (EC 2.3.1.51), encoded by LBAT_RS03605.
- CTP + 1,2-dihexadec-9-enoyl-sn-glycerol 3-phosphate <-> PPi + H+ + CDP-1,2-dihexadec-9-enoylglycerol in the cytosol. CDP-diacylglycerol synthetase (n-C16:1) (EC 2.7.7.41), encoded by LBAT_RS03640.
- Glycerol-3-phosphate + CDP-1,2-dihexadec-9-enoylglycerol <-> CMP + Phosphatidylglycerophosphate dihexadec-9-enoyl in the cytosol. Phosphatidylglycerol synthase (n-C16:1) (EC 2.7.8.5), encoded by LBAT_RS06015.
- 2 H+ + Glycerol-3-phosphate + Palmitoyl-ACP -> ACP + 1-hexadecanoyl-sn-glycerol 3-phosphate in the cytosol. glycerol-3-phosphate acyltransferase (C16:0) (EC 2.3.1.15), encoded by LBAT_RS03455 and LBAT_RS04670.
- H+ + Palmitoyl-ACP + 1-hexadecanoyl-sn-glycerol 3-phosphate -> ACP + 1,2-dihexadecanoyl-sn-glycerol 3-phosphate in the cytosol. 1-hexadecanoyl-sn-glycerol 3-phosphate O-acyltransferase (n-C16:0) (EC 2.3.1.51), encoded by LBAT_RS03605.
- CTP + 1,2-dihexadecanoyl-sn-glycerol 3-phosphate <-> PPi + H+ + CDP-1,2-dihexadecanoylglycerol in the cytosol. CDP-diacylglycerol synthetase (n-C16:0) (EC 2.7.7.41), encoded by LBAT_RS03640.
- CMP + 2 H+ + Glycerol-3-phosphate -> H2O + CDPglycerol in the cytosol. CDPglycerol phosphoglycerohydrolase (EC 3.6.1.16), no gene assigned.
- H2O + Glycerophosphocholine -> H+ + Glycerol-3-phosphate + Choline in the cytosol. sn-Glycero-3-phosphocholine glycerophosphohydrolase (EC 3.1.4.2, 3.1.4.46), encoded by LBAT_RS00640 and LBAT_RS02380 and LBAT_RS06725.
- H2O + Glycerophosphoethanolamine -> H+ + Glycerol-3-phosphate + Aminoethanol in the cytosol. sn-Glycero-3-phosphoethanolamine glycerophosphohydrolase (EC 3.1.4.2, 3.1.4.46), encoded by LBAT_RS00640 and LBAT_RS02380 and LBAT_RS06725.